Pathway: Biosynthesis of various antibiotics - Burkholderia pseudomallei A79A
KEGG pathway bpso00998
Organism: Burkholderia pseudomallei A79A (Prokaryotes > Bacteria > Betaproteobacteria > Burkholderia)
Genes are placed on KEGG's reference pathway by orthology. The organism may not use every step.
Class: Metabolism > Biosynthesis of other secondary metabolites

Reactions
  Anthraniloyl-CoA => 2-Methylquinolin-4-ol. Anthraniloyl-CoA + 2 Malonyl-CoA <=> 2-Methylquinolin-4-ol + 3 CO2 + 3 CoA (R12049, EC 2.3.1.-). Catalysed by acyl carrier protein: X996_789, acpP (X996_1722).
  Phosphoenolpyruvate <=> 3-Phosphonopyruvate (R00661, EC 5.4.2.9). Catalysed by phosphoenolpyruvate phosphomutase: aepX (X996_3790), aepX (X996_4593).
  3-Phosphonopyruvate => Phosphonoacetaldehyde. 3-Phosphonopyruvate <=> Phosphonoacetaldehyde + CO2 (R04053, EC 4.1.1.82). Catalysed by phosphonopyruvate decarboxylase: aepY (X996_4594), aepY (X996_3789).
